Organism: Homo sapiens
Category: Metabolic

## Description
A triglyceride (TG, triacylglycerol, TAG, or triacylglyceride) is an ester derived from glycerol and three fatty acids. Triglycerides are the main constituents of body fat in humans and other animals, as well as vegetable fat. They are also present in the blood to enable the bidirectional transference of adipose fat and blood glucose from the liver, and are a major component of human skin oils. (Wikipedia) De novo biosynthesis of triglycerides is also known as the phosphatidic acid pathway, and it is mainly associated with the liver and adipose tissue. All membrane-localized enzymes are coloured dark green in the image. First, dihydroxyacetone phosphate (or glycerone phosphate) from glycolysis is used by the cytosolic enzyme glycerol-3-phosphate dehydrogenase [NAD(+)] to synthesize sn-glycerol 3-phosphate. Second, the mitochondrial outer membrane enzyme glycerol-3-phosphate acyltransferase esterifies an acyl-group to the sn-1 position of sn-glycerol 3-phosphate to form 1-acyl-sn-glycerol 3-phosphate (lysophosphatidic acid or LPA). The next three steps are localized to the endoplasmic reticulum membrane. The enzyme 1-acyl-sn-glycerol-3-phosphate acyltransferase converts LPA into phosphatidic acid (1,2-diacyl-sn-glycerol 3-phosphate) by esterifying an acyl-group to the sn-2 position of the glycerol backbone. Next, magnesium-dependent phosphatidate phosphatase catalyzes the conversion of phosphatidic acid into diacylglycerol. Last, the enzyme diacylglycerol O-acyltransferase synthesizes triacylglycerol from diacylglycerol and a fatty acyl-CoA.

## Steps
1. NADH + Dihydroxyacetone phosphate + Hydrogen Ion => NAD + Glycerol 3-phosphate; catalyst: Glycerol-3-phosphate dehydrogenase [NAD(+)], cytoplasmic (GPD1)
2. Anteisoheneicosanoyl-CoA + Glycerol 3-phosphate => Coenzyme A + LPA(a-21:0/0:0); catalyst: Glycerol-3-phosphate acyltransferase 1, mitochondrial (GPAM)
3. Nonadecanoyl-CoA + LPA(a-21:0/0:0) => Coenzyme A + PA(a-21:0/19:0); catalyst: 1-acyl-sn-glycerol-3-phosphate acyltransferase alpha (AGPAT1)
4. Water + PA(a-21:0/19:0) => DG(a-21:0/19:0/0:0) + Phosphate; catalyst: Phosphatidate phosphatase LPIN1 (LPIN1)
5. DG(a-21:0/19:0/0:0) + Decanoyl-CoA => Coenzyme A + TG(a-21:0/19:0/10:0); catalyst: Diacylglycerol O-acyltransferase 1 (DGAT1)

## Linked pathways
Glycolysis via Dihydroxyacetone phosphate

## Proteins
Glycerol-3-phosphate acyltransferase 1, mitochondrial (GPAM, Q9HCL2); Glycerol-3-phosphate dehydrogenase [NAD(+)], cytoplasmic (GPD1, P21695); 1-acyl-sn-glycerol-3-phosphate acyltransferase alpha (AGPAT1, Q99943); Diacylglycerol O-acyltransferase 1 (DGAT1, O75907); Phosphatidate phosphatase LPIN1 (LPIN1, Q14693)

## Metabolites
Anteisoheneicosanoyl-CoA; Coenzyme A; DG(a-21:0/19:0/0:0); Decanoyl-CoA; Dihydroxyacetone phosphate; Glycerol 3-phosphate; Hydrogen Ion; LPA(a-21:0/0:0); NAD; NADH; Nonadecanoyl-CoA; PA(a-21:0/19:0); Phosphate; TG(a-21:0/19:0/10:0); Water

## References
PMID 18238778, PMID 21873652, PMID 16214399, PMID 8944226, PMID 24549054, PMID 7772607, PMID 14702039, PMID 17974005

Pathway: De Novo Triacylglycerol Biosynthesis TG(a-21:0/19:0/10:0) (SMP0038097, PW039001)